bg11-EX_photon_e478.046-control_2h_30Context_Model (extrevaro/e-merlin): Folate Metabolism
Organism: an organism or community that the file does not name
10 reactions and 10 genes.
The model file names no subsystems; reactions are grouped by the subsystem or pathway that their identifiers have in BiGG, VMH, KEGG or MetaCyc, so a group may be only a fragment of its pathway.

reaction | equation | compartment | EC | gene rule | PMID
Formate-tetrahydrofolate ligase | ATP C10H12N5O13P3 + 5,6,7,8-Tetrahydrofolate + Formate → ADP C10H12N5O10P2 + Phosphate + 10-Formyltetrahydrofolate | cytosol | 6.3.4.3 | - | -
Methenyltetrahydrofolate cyclohydrolase | H2O + 5,10-Methenyltetrahydrofolate ⇌ H+ + 10-Formyltetrahydrofolate | cytosol | 1.5.1.15, 3.5.4.9 | SGL_RS13155 | -
2-amino-4-hydroxy-6-hydroxymethyldihydropteridine diphosphokinase | ATP C10H12N5O13P3 + 2 Amino 4 hydroxy 6 hydroxymethyl 7 8 dihydropteridine C7H9N5O2 → H+ + AMP C10H12N5O7P + 2 Amino 4 hydroxy 6 hydroxymethyl 7 8 dihydropteridine diphosphate C7H8N5O8P2 | cytosol | - | SGL_RS02755 | -
Dihydropteroate synthase | 2 Amino 4 hydroxy 6 hydroxymethyl 7 8 dihydropteridine diphosphate C7H8N5O8P2 + 4-Aminobenzoate → Diphosphate + Dihydropteroate | cytosol | 2.5.1.15 | SGL_RS05470 | -
TetrahydrofolateL glutamate gamma ligase  ADP forming | ATP C10H12N5O13P3 + L-Glutamate + 5,6,7,8-Tetrahydrofolate ⇌ ADP C10H12N5O10P2 + H+ + Phosphate + Tetrahydrofolyl Glu 2 C24H27N8O9 | cytosol | 6.3.2.17 | SGL_RS08710 | -
Glycolaldehyde dehydrogenase | H2O + NAD+ + Glycolaldehyde → 2 H+ + NADH + Glycolate C2H3O3 | cytosol | 1.2.1.21 | SGL_RS15360 | -
Glycine Cleavage System | NAD+ + 5,6,7,8-Tetrahydrofolate + Glycine → NADH + CO2 + Ammonium + 5,10-Methylenetetrahydrofolate | cytosol | 1.4.4.2, 1.8.1.4, 2.1.2.10 | SGL_RS07170 and SGL_RS11955 and SGL_RS12745 | -
5,10-methylenetetrahydrofolate reductase (NADH) | 2 H+ + NADH + 5,10-Methylenetetrahydrofolate → NAD+ + 5-Methyltetrahydrofolate | cytosol | 1.5.1.20 | SGL_RS07805 | -
Methylenetetrahydrofolate dehydrogenase (NADP) | NADP+ + 5,10-Methylenetetrahydrofolate → NADPH + 5,10-Methenyltetrahydrofolate | cytosol | 1.5.1.5 | SGL_RS13155 | -
Methylenetetrahydrofolate dehydrogenase  NAD | NAD+ + 5,10-Methylenetetrahydrofolate → NADH + 5,10-Methenyltetrahydrofolate | cytosol | 1.5.1.15 | SGL_RS12965 | -

Genes: SGL_RS02755, SGL_RS05470, SGL_RS07805, SGL_RS13155, SGL_RS12965, SGL_RS08710, SGL_RS15360, SGL_RS07170, SGL_RS11955, SGL_RS12745